ecoli_k12 (kshitijtandon/fisabio-gapseq-workshop): benzimidazolyl adenosylcobamide biosynthesis from adenosylcobinamide-GDP
Organism: an organism or community that the file does not name
6 reactions and 3 genes.

- Nicotinate ribonucleotide + Dimethylbenzimidazole ⇌ H+ + Niacin + alpha-Ribazole 5'-phosphate in the cytosol. Nicotinate-nucleotide:dimethylbenzimidazole phospho-D-ribosyltransferase (EC 2.4.2.21), encoded by NP_416495.1.
- H2O + alpha-Ribazole 5'-phosphate → Phosphate + alpha-Ribazole in the cytosol. alpha-ribazole 5-phosphate phosphatase (EC 3.1.3.73), encoded by NP_415171.1.
- alpha-Ribazole + Adenosylcobinamide-GDP ⇌ H+ + GMP + Calomide in the cytosol. Adenosylcobalamin 5'-phosphate synthase (EC 2.7.8.26), encoded by NP_416496.1.
- Nicotinate ribonucleotide + 5-hydroxybenzimidazole → H+ + Niacin + N1-(5-Phospho-alpha-D-ribosyl)-5-hydroxybenzimidazole in the cytosol. Nicotinate-nucleotide 5-hydroxybenzimidazole phosphoribosyltransferase (EC 2.4.2.21), encoded by NP_416495.1.
- Adenosylcobinamide-GDP + N1-(5-Phospho-alpha-D-ribosyl)-5-hydroxybenzimidazole → H+ + GMP + Coalpha-[alpha-(5-hydroxybenzimidazolyl)]-Cobeta-adenosylcobamide 5'-phosphate in the cytosol. adenosylcobinamide-GDP ribazoletransferase (EC 2.7.8.26), encoded by NP_416496.1.
- H2O + Coalpha-[alpha-(5-hydroxybenzimidazolyl)]-Cobeta-adenosylcobamide 5'-phosphate → Phosphate + Coalpha-[alpha-(5-hydroxybenzimidazolyl)]-Cobeta-adenosylcobamide in the cytosol. adenosylcobalamin/?-ribazole phosphatase (EC 3.1.3.73), encoded by NP_415171.1.

Genes: NP_416495.1, NP_415171.1, NP_416496.1